Cell Envelope Biosynthesis, Cellulose Metabolism in an organism or community that the file does not name
Subsystem of modelGb1_bin20 (Angione-Lab/XTREAM-WP2-metabolic-modelling), a genome-scale metabolic model of an organism or community that the file does not name. It holds 3 reactions.
The model file names no subsystems; reactions are grouped by the subsystem or pathway that their identifiers have in BiGG, VMH, KEGG or MetaCyc, so a group may be only a fragment of its pathway.

1. Cellulose synthase  UDP forming (CELLS)
   H2O [cytosol] + 4 UDPglucose [cytosol] => Cellulose (n=4 repeating units) [periplasm] + 4 H+ [cytosol] + 4 UDP [cytosol]

2. Endo 1 4 D glucanase cellolose (CELASEpp)
   Cellulose (n=4 repeating units) + H2O => 2 Cellobiose  (periplasm)

3. Beta glucosidase  periplasmic (BGLApp)
   Cellobiose + H2O => 2 D-Glucose  (periplasm)